Nucleotides and nucleic acids in an organism or community that the file does not name
Subsystem of carve_Btheta (inestm28/BioinformaticsDissertation2022), a genome-scale metabolic model of an organism or community that the file does not name. It holds 4 reactions and 1 gene.
The model file names no subsystems; reactions are grouped by the subsystem or pathway that their identifiers have in BiGG, VMH, KEGG or MetaCyc, so a group may be only a fragment of its pathway.

1. 3  nucleotidase  3  AMP (3NUCLE1), EC 3.1.3.6
   3 AMP + H2O ⇌ Adenosine + Phosphate  (cytosol)
   Genes: WP_011107667.1

2. 3  nucleotidase  3  UMP (3NUCLE2), EC 3.1.3.6
   3 UMP + H2O ⇌ Phosphate + Uridine  (cytosol)
   Genes: WP_011107667.1

3. 3  nucleotidase  3  cMP (3NUCLE3), EC 3.1.3.6
   3 CMP + H2O ⇌ Cytidine + Phosphate  (cytosol)
   Genes: WP_011107667.1

4. 3  nucleotidase  guanosine 3  phosphate (3NUCLE4), EC 3.1.3.6
   Guanosine 3 phosphate + H2O ⇌ Guanosine + Phosphate  (cytosol)
   Genes: WP_011107667.1